One subsystem of salu_target_model_sco (kaist-sbml/gem), a genome-scale metabolic model of an organism or community that the file does not name: 161 reactions and 281 genes (part 1 of 2).

1. 1,4-alpha-D-glucan transport via ABC system
   1,4-alpha-D-glucan [extracellular] + ATP [cytoplasm] + H2O [cytoplasm] -> H+ [cytoplasm] + ADP [cytoplasm] + 1,4-alpha-D-glucan [cytoplasm] + Phosphate [cytoplasm]
   Genes: DC74_7771 and DC74_3175 and DC74_6054 and DC74_2713 and DC74_2714 and DC74_2715 and DC74_6292 and DC74_3406 and DC74_4573 and DC74_5749 and DC74_5357 and DC74_4115 and DC74_959 and DC74_3308 and DC74_3295 and DC74_5261 and DC74_502 and DC74_1840 and DC74_5768 and DC74_4748 and DC74_1352 and DC74_2093 and DC74_1506 and DC74_7516 and DC74_5421 and DC74_6576 and DC74_1686 and DC74_6958 and DC74_7828 and DC74_3372 and DC74_3533 and DC74_5260 and DC74_5009

2. 5-Dehydro-D-gluconate transport via proton symport, reversible
   H+ [extracellular] + 5-Dehydro-D-gluconate [extracellular] <-> H+ [cytoplasm] + 5-Dehydro-D-gluconate [cytoplasm]
   Genes: DC74_5056 or DC74_5169

3. 5-Methylthio-D-ribose transport via proton symport
   H+ [cytoplasm] + 5-Methylthio-D-ribose [cytoplasm] -> H+ [extracellular] + 5-Methylthio-D-ribose [extracellular]

4. D-arabinitol transport via ABC system
   H2O [cytoplasm] + ATP [cytoplasm] + D-Arabinitol [extracellular] -> D-Arabinitol [cytoplasm] + ADP [cytoplasm] + H+ [cytoplasm] + Phosphate [cytoplasm]
   Genes: DC74_1773 and DC74_1774 and DC74_1775 and DC74_6292 and DC74_3406 and DC74_4573 and DC74_5749 and DC74_5357 and DC74_4115 and DC74_959 and DC74_3308 and DC74_3295 and DC74_5261 and DC74_502 and DC74_1840 and DC74_5768 and DC74_4748 and DC74_1352 and DC74_2093 and DC74_1506 and DC74_7516 and DC74_5421 and DC74_6576 and DC74_1686 and DC74_6958 and DC74_7828 and DC74_3372 and DC74_3533 and DC74_5260 and DC74_5009

5. 4-aminobutyrate transport in via proton symport
   4-Aminobutanoate [extracellular] + H+ [extracellular] -> 4-Aminobutanoate [cytoplasm] + H+ [cytoplasm]
   Genes: DC74_3150 or DC74_1290 or DC74_6745 or DC74_3347 or DC74_3153 or DC74_3152 or DC74_6841

6. acetaldehyde reversible transport
   Acetaldehyde [extracellular] <-> Acetaldehyde [cytoplasm]
   Genes: none (spontaneous)

7. N-Acetyl-D-glucosamine transport via PEP:Pyr PTS
   N-Acetyl-D-glucosamine [extracellular] + Phosphoenolpyruvate [cytoplasm] -> N-Acetyl-D-glucosamine 6-phosphate [cytoplasm] + Pyruvate [cytoplasm]
   Genes: DC74_1678 and DC74_3339 and DC74_3340 and DC74_3341 and DC74_3340 and DC74_3341 and DC74_5919

8. pyruvate reversible transport via proton symport
   Pyruvate [extracellular] + H+ [extracellular] <-> H+ [cytoplasm] + Pyruvate [cytoplasm]

9. O-Acetyl-L-serine transport via facilitated transport
   O-Acetyl-L-serine [cytoplasm] <-> O-Acetyl-L-serine [extracellular]
   Genes: SCO2756

10. Na+/Acetate symport
   Sodium [extracellular] + Acetate [extracellular] -> Sodium [cytoplasm] + Acetate [cytoplasm]
   Genes: DC74_2322

11. actinorhodin transport via facilitated transport
   Actinorhodin [cytoplasm] + 2 NAD+ [cytoplasm] -> 2 NADH [cytoplasm] + gamma-actinorhodin [extracellular]
   Genes: DC74_4373 and DC74_3038 and DC74_8052 and DC74_2864 and DC74_7599 and DC74_2788 and DC74_4044 and DC74_2732 and DC74_3676 and DC74_3040 and DC74_2020 and DC74_508 and DC74_8136 and DC74_429 and DC74_1267 and DC74_1387 and DC74_4302 and DC74_5408 and DC74_2241 and DC74_898 and DC74_8145 and SCO5084

12. adenine transport via proton symport (reversible)
   Adenine [extracellular] + H+ [extracellular] <-> H+ [cytoplasm] + Adenine [cytoplasm]
   Genes: DC74_7412 or DC74_6403 or DC74_6331 or DC74_1764 or DC74_6401 or DC74_2088 or DC74_4833 or DC74_6363

13. adenosine transport in via proton symport, reversible
   Adenosine [extracellular] + H+ [extracellular] <-> H+ [cytoplasm] + Adenosine [cytoplasm]

14. 2-oxoglutarate reversible transport via symport
   2-Oxoglutarate [extracellular] + H+ [extracellular] <-> H+ [cytoplasm] + 2-Oxoglutarate [cytoplasm]
   Genes: DC74_1296 or DC74_5661 or DC74_2816 or DC74_1105 or DC74_904 or DC74_2180 or DC74_1850 or DC74_6952 or DC74_3333 or DC74_553

15. L-alanine transport via ABC system
   L-Alanine [extracellular] + H2O [cytoplasm] + ATP [cytoplasm] -> H+ [cytoplasm] + L-Alanine [cytoplasm] + Phosphate [cytoplasm] + ADP [cytoplasm]
   Genes: (SCO0706 and SCO0707 and SCO0708 and DC74_2477 and DC74_2478) or (DC74_2474 and DC74_2475 and DC74_2476 and DC74_6915 and DC74_2891 and DC74_5421 and DC74_5867 and DC74_2478 and DC74_2477 and DC74_6057 and DC74_2478 and DC74_2477) or (DC74_6915 and DC74_1686 and DC74_2477 and DC74_6057 and DC74_2478 and SCO7183 and SCO7184 and SCO7185)

16. L-alanine reversible transport via proton symport
   L-Alanine [extracellular] + H+ [extracellular] <-> L-Alanine [cytoplasm] + H+ [cytoplasm]
   Genes: DC74_3150 or DC74_1290 or DC74_6745 or DC74_3347 or DC74_3153 or DC74_3152 or DC74_6841

17. D-alanyl-D-alanine (DalaDala) transport via ABC system
   H2O [cytoplasm] + D-Alanyl-D-alanine [extracellular] + ATP [cytoplasm] -> H+ [cytoplasm] + ADP [cytoplasm] + Phosphate [cytoplasm] + D-Alanyl-D-alanine [cytoplasm]
   Genes: (DC74_5254 and DC74_7822 and DC74_5265 and DC74_5319 and DC74_5601 and DC74_5258 and DC74_7824 and DC74_5602 and DC74_5264 and DC74_5318 and DC74_5263 and DC74_5320 and DC74_5257 and DC74_5603 and DC74_6896 and DC74_5262 and DC74_5261 and DC74_5605 and DC74_2093 and DC74_2013 and DC74_7863 and DC74_7862 and DC74_5321 and DC74_5604 and DC74_7828 and DC74_5260 and DC74_5259) or (DC74_5256 and DC74_7865 and DC74_5263 and DC74_5320 and DC74_1082 and DC74_5257 and DC74_5603 and DC74_5265 and DC74_5319 and DC74_5601 and DC74_5258 and DC74_7824 and DC74_6896 and DC74_5262 and DC74_5261 and DC74_5605 and DC74_2093 and DC74_7863 and DC74_1686 and DC74_7862 and DC74_5321 and DC74_5604 and DC74_7828 and DC74_1080 and DC74_5260 and DC74_5259 and DC74_2229 and DC74_4573 and DC74_4115 and DC74_6915 and DC74_3308 and DC74_3295 and DC74_5262 and DC74_5261 and DC74_5605 and DC74_5768 and DC74_4748 and DC74_2093 and DC74_5421 and DC74_6576 and DC74_2013 and DC74_7863 and DC74_1686 and DC74_7862 and DC74_5321 and DC74_5604 and DC74_7828 and DC74_3372 and DC74_5260 and DC74_5009 and DC74_5259 and DC74_2229) or (DC74_4573 and DC74_5749 and DC74_6896 and DC74_4115 and DC74_6915 and DC74_3308 and DC74_5262 and DC74_5261 and DC74_5605 and DC74_5768 and DC74_2093 and DC74_5421 and DC74_3604 and DC74_2013 and DC74_7863 and DC74_1686 and DC74_7862 and DC74_5321 and DC74_5867 and DC74_5604 and DC74_7828 and DC74_5260 and DC74_5009 and DC74_5259 and DC74_2229 and DC74_6896 and DC74_5262 and DC74_5261 and DC74_5605 and DC74_6576 and DC74_7863 and DC74_7862 and DC74_5321 and DC74_5604 and DC74_7828 and DC74_5260 and DC74_5259 and DC74_2229 and DC74_6895 and DC74_5601 and DC74_7864 and SCO5716)

18. L-alanine transport in via sodium symport
   Sodium [extracellular] + L-Alanine [extracellular] -> Sodium [cytoplasm] + L-Alanine [cytoplasm]
   Genes: DC74_872

19. allantoin transport in via proton symport
   H+ [extracellular] + Allantoin [extracellular] <-> H+ [cytoplasm] + Allantoin [cytoplasm]
   Genes: DC74_6415

20. L-arabinose transport via ABC system, EC 3.6.3.17
   H2O [cytoplasm] + L-Arabinose [extracellular] + ATP [cytoplasm] -> H+ [cytoplasm] + ADP [cytoplasm] + Phosphate [cytoplasm] + L-Arabinose [cytoplasm]
   Genes: DC74_5071 and DC74_2891 and DC74_5421 and DC74_6432 and DC74_2138 and DC74_6057 and DC74_2890 and SCO6569

21. L-asparagine reversible transport via proton symport
   H+ [extracellular] + L-Asparagine [extracellular] <-> L-Asparagine [cytoplasm] + H+ [cytoplasm]
   Genes: DC74_3150 or DC74_1290 or DC74_6745 or DC74_3347 or DC74_3153 or DC74_3152 or DC74_6841

22. arsenite efflux via ATP hydrolysis
   H2O [cytoplasm] + ATP [cytoplasm] + arsenite [cytoplasm] -> H+ [cytoplasm] + arsenite [extracellular] + Phosphate [cytoplasm] + ADP [cytoplasm]
   Genes: DC74_1421 or DC74_4479

23. L-aspartate transport via ABC system, EC 3.6.3.21
   H2O [cytoplasm] + ATP [cytoplasm] + L-Aspartate [extracellular] -> H+ [cytoplasm] + ADP [cytoplasm] + L-Aspartate [cytoplasm] + Phosphate [cytoplasm]
   Genes: DC74_5864 and DC74_5865 and DC74_5866 and DC74_3406 and DC74_4573 and DC74_5749 and DC74_5357 and DC74_5199 and DC74_4115 and DC74_6915 and DC74_959 and DC74_6087 and DC74_3308 and DC74_3295 and DC74_5261 and DC74_502 and DC74_1251 and DC74_1840 and DC74_8091 and DC74_5605 and DC74_5768 and DC74_5202 and DC74_1352 and DC74_2093 and DC74_5421 and DC74_6576 and DC74_3604 and DC74_2013 and DC74_1686 and DC74_5321 and DC74_5867 and DC74_7828 and DC74_3372 and DC74_5560 and DC74_4664 and DC74_3533 and DC74_5009 and DC74_2477 and DC74_2229 and DC74_6057

24. L-aspartate transport in via proton symport
   H+ [extracellular] + L-Aspartate [extracellular] -> H+ [cytoplasm] + L-Aspartate [cytoplasm]
   Genes: DC74_3916 or DC74_6942 or DC74_5564

25. Aspartate transport via proton symport (2 H)
   2 H+ [extracellular] + L-Aspartate [extracellular] -> L-Aspartate [cytoplasm] + 2 H+ [cytoplasm]
   Genes: DC74_3916 or DC74_6942 or DC74_5564

26. beta-alanine transport in via proton symport
   H+ [extracellular] + beta-Alanine [extracellular] -> H+ [cytoplasm] + beta-Alanine [cytoplasm]
   Genes: DC74_3150 or DC74_1290 or DC74_6745 or DC74_3347 or DC74_3153 or DC74_3152 or DC74_6841

27. (R)-3-Hydroxybutanoate transport via proton symport
   H+ [extracellular] + (R)-3-Hydroxybutanoate [extracellular] <-> H+ [cytoplasm] + (R)-3-Hydroxybutanoate [cytoplasm]

28. Biotin transport via proton symport
   Biotin [extracellular] + H+ [extracellular] -> H+ [cytoplasm] + Biotin [cytoplasm]

29. Cobinamide transport via ABC system (uptake)
   Cobinamide [extracellular] + H2O [cytoplasm] + ATP [cytoplasm] -> ADP [cytoplasm] + H+ [cytoplasm] + Cobinamide [cytoplasm] + Phosphate [cytoplasm]

30. Cob(1)alamin transport via ABC system, EC 3.6.3.33
   H2O [cytoplasm] + ATP [cytoplasm] + Cob(I)alamin [extracellular] -> H+ [cytoplasm] + ADP [cytoplasm] + Cob(I)alamin [cytoplasm] + Phosphate [cytoplasm]

31. calcium-dependent antibiotics 2b transport via ABC system
   H2O [cytoplasm] + calcium-dependent antibiotics 2b [cytoplasm] + ATP [cytoplasm] -> H+ [cytoplasm] + ADP [cytoplasm] + Phosphate [cytoplasm] + calcium-dependent antibiotics 2b [extracellular]
   Genes: (SCO3223 and DC74_3208 and DC74_4292 and DC74_4868 and DC74_2734 and DC74_5272 and DC74_4321 and DC74_3869 and DC74_5529 and DC74_5527) or DC74_4276 or DC74_1414 or DC74_1415 or DC74_1473 or DC74_6555 or DC74_7909 or DC74_1551 or DC74_7589 or DC74_3234 or DC74_5573 or DC74_6938 or DC74_2055 or DC74_4715 or DC74_4716 or DC74_2050 or DC74_7908 or DC74_4453 or DC74_8005 or DC74_5572 or DC74_6947

32. cellobiose transport via ABC system
   Cellobiose [extracellular] + H2O [cytoplasm] + ATP [cytoplasm] -> H+ [cytoplasm] + ADP [cytoplasm] + Phosphate [cytoplasm] + Cellobiose [cytoplasm]
   Genes: (SCO2795 and SCO2796 and DC74_3026 and DC74_7130 and DC74_6292 and DC74_3406 and DC74_4573 and DC74_5749 and DC74_5357 and DC74_4115 and DC74_959 and DC74_3308 and DC74_3295 and DC74_5261 and DC74_502 and DC74_1840 and DC74_5768 and DC74_4748 and DC74_1352 and DC74_2093 and DC74_1506 and DC74_7516 and DC74_5421 and DC74_6576 and DC74_1686 and DC74_6958 and DC74_7828 and DC74_3372 and DC74_3533 and DC74_5260 and DC74_5009) or (DC74_6292 and DC74_3406 and DC74_4573 and DC74_5749 and DC74_5357 and DC74_4115 and DC74_959 and DC74_3308 and DC74_3295 and DC74_5261 and DC74_502 and DC74_1840 and DC74_5768 and DC74_4748 and DC74_1352 and DC74_2093 and DC74_1506 and DC74_7516 and DC74_5421 and DC74_6576 and DC74_1686 and DC74_6958 and DC74_7828 and DC74_3372 and DC74_3533 and DC74_5260 and DC74_5009 and SCO7555 and SCO7556 and DC74_7771 and DC74_6054 and DC74_2740 and DC74_3026 and DC74_7130)

33. choline transport via ABC system
   Choline [extracellular] + H2O [cytoplasm] + ATP [cytoplasm] -> Choline [cytoplasm] + ADP [cytoplasm] + H+ [cytoplasm] + Phosphate [cytoplasm]
   Genes: (DC74_3371 and DC74_6292 and DC74_3406 and DC74_4573 and DC74_5749 and DC74_5357 and DC74_4115 and DC74_6915 and DC74_3308 and DC74_3295 and DC74_1840 and DC74_5605 and DC74_5768 and DC74_4748 and DC74_1352 and DC74_2093 and DC74_5421 and DC74_6576 and DC74_1686 and DC74_5321 and DC74_5867 and DC74_7828 and DC74_3372 and DC74_5260 and DC74_5009 and DC74_3373 and DC74_3374) or (DC74_6292 and DC74_4573 and DC74_5749 and DC74_4115 and DC74_6087 and DC74_3308 and DC74_3295 and DC74_5261 and DC74_1840 and DC74_5768 and DC74_4748 and DC74_1352 and DC74_2093 and DC74_5421 and DC74_6576 and DC74_2013 and DC74_1686 and DC74_5321 and DC74_5867 and DC74_7828 and DC74_3372 and DC74_2277 and DC74_4664 and DC74_5260 and DC74_5009 and DC74_2229 and DC74_4574 and DC74_4118 and DC74_4117 and DC74_4575 and SCO6065)

34. choline transport via proton symport
   Choline [extracellular] + H+ [extracellular] -> H+ [cytoplasm] + Choline [cytoplasm]
   Genes: SCO6739

35. chitobiose transport via ABC system
   H2O [cytoplasm] + ATP [cytoplasm] + N,N'-diacetylchitobiose [extracellular] -> H+ [cytoplasm] + ADP [cytoplasm] + N,N'-diacetylchitobiose [cytoplasm] + Phosphate [cytoplasm]
   Genes: (DC74_6292 and DC74_3406 and DC74_4573 and DC74_5749 and DC74_5357 and DC74_4115 and DC74_959 and DC74_3308 and DC74_3295 and DC74_5261 and DC74_502 and DC74_1840 and DC74_5768 and DC74_4748 and DC74_1352 and DC74_2093 and DC74_1506 and DC74_7516 and DC74_5421 and DC74_6576 and DC74_1686 and DC74_6958 and DC74_7828 and DC74_3372 and DC74_3533 and DC74_5260 and DC74_5009 and DC74_5383 and DC74_7769 and DC74_7770 and DC74_5384 and DC74_7771 and DC74_6054 and DC74_5385 and DC74_2713) or (DC74_6292 and DC74_3406 and DC74_4573 and DC74_5749 and DC74_5357 and DC74_4115 and DC74_959 and DC74_3308 and DC74_3295 and DC74_5261 and DC74_502 and DC74_1840 and DC74_5768 and DC74_4748 and DC74_1352 and DC74_2093 and DC74_1506 and DC74_7516 and DC74_5421 and DC74_6576 and DC74_1686 and DC74_6958 and DC74_7828 and DC74_3372 and DC74_3533 and DC74_5260 and DC74_5009 and DC74_6052 and DC74_6053 and DC74_7771 and DC74_6054 and DC74_3415 and DC74_2713)

36. CO2 transporter via diffusion
   CO2 [extracellular] <-> CO2 [cytoplasm]
   Genes: none (spontaneous)

37. cytosine transport in via proton symport
   Cytosine [extracellular] + H+ [extracellular] -> H+ [cytoplasm] + Cytosine [cytoplasm]
   Genes: SCO0572

38. cytosine transport in via proton symport, reversible
   Cytosine [extracellular] + H+ [extracellular] <-> H+ [cytoplasm] + Cytosine [cytoplasm]
   Genes: DC74_5656

39. cytidine transport in via proton symport, reversible
   Cytidine [extracellular] + H+ [extracellular] <-> Cytidine [cytoplasm] + H+ [cytoplasm]

40. deoxyadenosine transport in via proton symport
   Deoxyadenosine [extracellular] + H+ [extracellular] -> H+ [cytoplasm] + Deoxyadenosine [cytoplasm]

41. D-alanine transport in via proton symport
   H+ [extracellular] + D-Alanine [extracellular] -> D-Alanine [cytoplasm] + H+ [cytoplasm]
   Genes: DC74_3150 or DC74_1290 or DC74_6745 or DC74_3347 or DC74_3153 or DC74_3152 or DC74_6841

42. M-diaminopimelic acid ABC transport
   meso-2,6-Diaminoheptanedioate [extracellular] + H2O [cytoplasm] + ATP [cytoplasm] -> H+ [cytoplasm] + ADP [cytoplasm] + Phosphate [cytoplasm] + meso-2,6-Diaminoheptanedioate [cytoplasm]

43. deoxycytidine transport in via proton symport
   Deoxycytidine [extracellular] + H+ [extracellular] -> H+ [cytoplasm] + Deoxycytidine [cytoplasm]

44. 2-dehydro-3-deoxy-D-gluconate transport via proton symport, reversible
   2-Dehydro-3-deoxy-D-gluconate [extracellular] + H+ [extracellular] <-> 2-Dehydro-3-deoxy-D-gluconate [cytoplasm] + H+ [cytoplasm]

45. deoxyguanosine transport in via proton symport
   H+ [extracellular] + Deoxyguanosine [extracellular] -> Deoxyguanosine [cytoplasm] + H+ [cytoplasm]

46. Dihydroxyacetone transport via facilitated diffusion
   Dihydroxyacetone [extracellular] <-> Dihydroxyacetone [cytoplasm]

47. deoxyinosine transport in via proton symport
   H+ [extracellular] + Deoxyinosine [extracellular] -> H+ [cytoplasm] + Deoxyinosine [cytoplasm]

48. D-lactate transport via proton symport
   D-Lactate [extracellular] + H+ [extracellular] <-> H+ [cytoplasm] + D-Lactate [cytoplasm]
   Genes: DC74_224

49. deoxyribose transport via diffusion
   Deoxyribose [extracellular] <-> Deoxyribose [cytoplasm]

50. deoxyuridine transport in via proton symport
   Deoxyuridine [extracellular] + H+ [extracellular] -> Deoxyuridine [cytoplasm] + H+ [cytoplasm]

51. epimelibiose transport in via symport
   Epimelibiose [extracellular] + H+ [extracellular] -> Epimelibiose [cytoplasm] + H+ [cytoplasm]

52. ethanolamine transport in via proton symport
   Ethanolamine [extracellular] + H+ [extracellular] -> Ethanolamine [cytoplasm] + H+ [cytoplasm]

53. ethanol reversible transport via diffusion
   Ethanol [extracellular] <-> Ethanol [cytoplasm]
   Genes: none (spontaneous)

54. formaldehyde transport via diffusion
   Formaldehyde [extracellular] <-> Formaldehyde [cytoplasm]
   Genes: none (spontaneous)

55. formate transport via diffusion
   Formate [cytoplasm] -> Formate [extracellular]
   Genes: none (spontaneous)

56. D-fructose transport via PEP:Pyr PTS
   D-Fructose [extracellular] + Phosphoenolpyruvate [cytoplasm] -> Pyruvate [cytoplasm] + D-Fructose 1-phosphate [cytoplasm]
   Genes: DC74_1678 and DC74_3665 and DC74_5919

57. Fumarate transport via proton symport (2 H)
   Fumarate [extracellular] + 2 H+ [extracellular] -> Fumarate [cytoplasm] + 2 H+ [cytoplasm]
   Genes: DC74_3916 or DC74_6942 or DC74_5564

58. D-galactonate transport via proton symport
   D-Galactonate [extracellular] + H+ [extracellular] -> H+ [cytoplasm] + D-Galactonate [cytoplasm]
   Genes: SCO0313

59. 1-alpha-D-Galactosyl-myo-inositol transport in via symport
   H+ [extracellular] + 1-alpha-D-Galactosyl-myo-inositol [extracellular] -> H+ [cytoplasm] + 1-alpha-D-Galactosyl-myo-inositol [cytoplasm]

60. galactose transport via sodium symport
   D-Galactose [extracellular] + Sodium [extracellular] -> D-Galactose [cytoplasm] + Sodium [cytoplasm]
   Genes: DC74_3581

61. galactosylglycerol transport in via symport
   Galactosylglycerol [extracellular] + H+ [extracellular] -> H+ [cytoplasm] + Galactosylglycerol [cytoplasm]

62. D-gluconate transport via proton symport, reversible
   D-Gluconate [extracellular] + H+ [extracellular] <-> H+ [cytoplasm] + D-Gluconate [cytoplasm]
   Genes: DC74_5056 or DC74_5169

63. D-glucarate transport via proton symport, reversible
   H+ [extracellular] + D-Glucarate [extracellular] <-> H+ [cytoplasm] + D-Glucarate [cytoplasm]
   Genes: DC74_7364

64. D-glucose transport in via proton symport
   D-Glucose [extracellular] + H+ [extracellular] -> H+ [cytoplasm] + D-Glucose [cytoplasm]
   Genes: DC74_2429 or DC74_3217 or DC74_6731 or DC74_5710

65. L-glutamine transport via ABC system, EC 3.6.3.21
   H2O [cytoplasm] + ATP [cytoplasm] + L-Glutamine [extracellular] -> H+ [cytoplasm] + ADP [cytoplasm] + L-Glutamine [cytoplasm] + Phosphate [cytoplasm]
   Genes: DC74_3406 and DC74_4573 and DC74_5749 and DC74_4115 and DC74_6915 and DC74_959 and DC74_6087 and DC74_3308 and DC74_3295 and DC74_5262 and DC74_5261 and DC74_502 and DC74_1840 and DC74_8091 and DC74_5605 and DC74_5768 and DC74_5202 and DC74_4748 and DC74_1352 and DC74_2093 and DC74_5421 and DC74_6576 and DC74_2013 and DC74_1686 and DC74_7862 and DC74_5321 and DC74_5867 and DC74_7828 and DC74_3372 and DC74_4664 and DC74_3533 and DC74_5260 and DC74_5009 and DC74_2229 and DC74_5422 and DC74_2230 and DC74_2232 and DC74_5423

66. L-glutamate transport via ABC system, EC 3.6.3.21
   H2O [cytoplasm] + L-Glutamate [extracellular] + ATP [cytoplasm] -> H+ [cytoplasm] + ADP [cytoplasm] + Phosphate [cytoplasm] + L-Glutamate [cytoplasm]
   Genes: DC74_5864 and DC74_5865 and DC74_5866 and DC74_3406 and DC74_4573 and DC74_5749 and DC74_5357 and DC74_5199 and DC74_4115 and DC74_6915 and DC74_959 and DC74_6087 and DC74_3308 and DC74_3295 and DC74_5261 and DC74_502 and DC74_1251 and DC74_1840 and DC74_8091 and DC74_5605 and DC74_5768 and DC74_5202 and DC74_1352 and DC74_2093 and DC74_5421 and DC74_6576 and DC74_3604 and DC74_2013 and DC74_1686 and DC74_5321 and DC74_5867 and DC74_7828 and DC74_3372 and DC74_5560 and DC74_4664 and DC74_3533 and DC74_5009 and DC74_2477 and DC74_2229 and DC74_6057

67. L-glutamate transport via proton symport, reversible
   L-Glutamate [extracellular] + H+ [extracellular] <-> H+ [cytoplasm] + L-Glutamate [cytoplasm]
   Genes: DC74_3916 or DC74_6942 or DC74_5564

68. Glyceraldehyde facilitated diffusion
   D-Glyceraldehyde [extracellular] <-> D-Glyceraldehyde [cytoplasm]
   Genes: DC74_2129

69. Glycine betaine transport via ABC system
   H2O [cytoplasm] + Glycine betaine [extracellular] + ATP [cytoplasm] -> H+ [cytoplasm] + ADP [cytoplasm] + Glycine betaine [cytoplasm] + Phosphate [cytoplasm]
   Genes: (DC74_3371 and DC74_6292 and DC74_3406 and DC74_4573 and DC74_5749 and DC74_5357 and DC74_4115 and DC74_6915 and DC74_3308 and DC74_3295 and DC74_1840 and DC74_5605 and DC74_5768 and DC74_4748 and DC74_1352 and DC74_2093 and DC74_5421 and DC74_6576 and DC74_1686 and DC74_5321 and DC74_5867 and DC74_7828 and DC74_3372 and DC74_5260 and DC74_5009 and DC74_3373 and DC74_3374) or (DC74_6292 and DC74_4573 and DC74_5749 and DC74_4115 and DC74_6087 and DC74_3308 and DC74_3295 and DC74_5261 and DC74_1840 and DC74_5768 and DC74_4748 and DC74_1352 and DC74_2093 and DC74_5421 and DC74_6576 and DC74_2013 and DC74_1686 and DC74_5321 and DC74_5867 and DC74_7828 and DC74_3372 and DC74_2277 and DC74_4664 and DC74_5260 and DC74_5009 and DC74_2229 and DC74_4574 and DC74_4118 and DC74_4117 and DC74_4575 and SCO6065)

70. Glycine betaine transport via proton symport
   Glycine betaine [extracellular] + H+ [extracellular] -> Glycine betaine [cytoplasm] + H+ [cytoplasm]
   Genes: DC74_1296 or DC74_5661 or DC74_2816 or DC74_1105 or DC74_904 or DC74_2180 or DC74_1850 or DC74_6952 or DC74_3333 or DC74_553 or DC74_1296 or DC74_5661 or DC74_2816 or DC74_1105 or DC74_904 or DC74_2180 or DC74_1850 or DC74_6952 or DC74_3333 or DC74_553

71. D-glycerate transport via proton symport, reversible
   (R)-Glycerate [extracellular] + H+ [extracellular] <-> H+ [cytoplasm] + (R)-Glycerate [cytoplasm]
   Genes: DC74_7364

72. glycolate transport via proton symport (irreversible)
   Glycolate [extracellular] + H+ [extracellular] -> H+ [cytoplasm] + Glycolate [cytoplasm]
   Genes: DC74_224

73. glycolate transport via sodium symport
   Sodium [extracellular] + Glycolate [extracellular] -> Sodium [cytoplasm] + Glycolate [cytoplasm]
   Genes: DC74_2322

74. glycerol transport via channel
   Glycerol [cytoplasm] <-> Glycerol [extracellular]
   Genes: DC74_2129

75. glycine reversible transport via proton symport
   H+ [extracellular] + Glycine [extracellular] <-> H+ [cytoplasm] + Glycine [cytoplasm]
   Genes: DC74_3150 or DC74_1290 or DC74_6745 or DC74_3347 or DC74_3153 or DC74_3152 or DC74_6841

76. glycine transport in via sodium symport
   Glycine [extracellular] + Sodium [extracellular] -> Sodium [cytoplasm] + Glycine [cytoplasm]
   Genes: DC74_872

77. guanosine transport in via proton symport
   Guanosine [extracellular] + H+ [extracellular] -> Guanosine [cytoplasm] + H+ [cytoplasm]

78. Guanine transport via diffusion
   Guanine [extracellular] <-> Guanine [cytoplasm]

79. guanine transport in via proton symport
   H+ [extracellular] + Guanine [extracellular] -> H+ [cytoplasm] + Guanine [cytoplasm]
   Genes: DC74_7412 or DC74_6403 or DC74_6331 or DC74_1764 or DC74_6401 or DC74_2088

80. hydrogen peroxide transport via diffusion
   Hydrogen peroxide [extracellular] <-> Hydrogen peroxide [cytoplasm]
   Genes: none (spontaneous)

81. H2O transport via diffusion
   H2O [extracellular] <-> H2O [cytoplasm]
   Genes: none (spontaneous)

82. h2s transport
   Hydrogen sulfide [extracellular] <-> Hydrogen sulfide [cytoplasm]
   Genes: none (spontaneous)

83. L-histidine reversible transport via proton symport
   H+ [extracellular] + L-Histidine [extracellular] <-> H+ [cytoplasm] + L-Histidine [cytoplasm]
   Genes: DC74_3150 or DC74_1290 or DC74_6745 or DC74_3347 or DC74_3153 or DC74_3152 or DC74_6841

84. L-homoserineserine efflux via proton symport
   L-Homoserine [cytoplasm] + H+ [extracellular] -> H+ [cytoplasm] + L-Homoserine [extracellular]
   Genes: DC74_628 or DC74_4849

85. L-idonate transport via proton symport, reversible, EC 3.6.3
   L-Idonate [extracellular] + H+ [extracellular] <-> L-Idonate [cytoplasm] + H+ [cytoplasm]
   Genes: DC74_5056 or DC74_5169

86. L-isoleucine transport via ABC system
   L-Isoleucine [extracellular] + H2O [cytoplasm] + ATP [cytoplasm] -> H+ [cytoplasm] + ADP [cytoplasm] + L-Isoleucine [cytoplasm] + Phosphate [cytoplasm]
   Genes: (SCO0706 and SCO0707 and SCO0708 and DC74_2477 and DC74_2478) or (DC74_2474 and DC74_2475 and DC74_2476 and DC74_6915 and DC74_2891 and DC74_5421 and DC74_5867 and DC74_2478 and DC74_2477 and DC74_6057 and DC74_2478 and DC74_2477) or (DC74_6915 and DC74_1686 and DC74_2477 and DC74_6057 and DC74_2478 and SCO7183 and SCO7184 and SCO7185)

Subsystem: Transport, Membrane